Pentose phosphate pathway in Prevotella amnii CRIS 21A-A
Subsystem of 679191.3 (emmamglass/ProbioticsAndWomensHealth), a genome-scale metabolic model of Prevotella amnii CRIS 21A-A. It holds 12 reactions and 11 genes.
The model file names no subsystems; reactions are grouped by the subsystem or pathway that their identifiers have in BiGG, VMH, KEGG or MetaCyc, so a group may be only a fragment of its pathway.
Identifiers like salx:SALLE_v1c03860 are KEGG genes, often of other species, which seem to stand in for this genome's matching genes.

- Ribose 1-phosphate <=> alpha-D-Ribose 5-phosphate in the cytosol. Phosphoglucomutase (EC 5.4.2.2, 5.4.2.7), encoded by salx:SALLE_v1c03860 or pmz:HMPREF0659_A6890.
- D-Xylulose5-phosphate + alpha-D-Ribose 5-phosphate <=> Sedoheptulose7-phosphate + Glyceraldehyde3-phosphate in the cytosol. Transketolase (EC 2.2.1.1), encoded by pmz:HMPREF0659_A6472.
- D-Xylulose5-phosphate + D-Erythrose4-phosphate <=> Glyceraldehyde3-phosphate + 6-O-phosphonato-beta-D-fructofuranose in the cytosol. D-Fructose 6-phosphate:D-glyceraldehyde-3-phosphate glycolaldehyde transferase (EC 2.2.1.1), encoded by pmz:HMPREF0659_A6472.
- deoxyribose-5-phosphate <=> Acetaldehyde + Glyceraldehyde3-phosphate in the cytosol. 2-Deoxy-D-Ribose-5-Phosphate Acetaldehyde-Lyase (D-Glyceraldehyde-3-Phosphate-Forming) (EC 4.1.2.4), encoded by pfus:ADJ77_06325.
- Glyceraldehyde3-phosphate + Sedoheptulose7-phosphate <=> D-fructose-6-phosphate + D-Erythrose4-phosphate in the cytosol. Sedoheptulose-7-Phosphate:D-Glyceraldehyde-3-Phosphate Glyceronetransferase (EC 2.2.1.2), no gene assigned.
- Gluconolactone + H2O <=> GLCN + H+ in the cytosol. D-Glucono-1,5-lactone lactonohydrolase (EC 3.1.1.17), encoded by add:HUW48_06260.
- D-Ribose + ATP <=> ADP + H+ + ribose-5-phosphate in the cytosol. Ribokinase (EC 2.7.1.15), encoded by mbj:KQ51_01759.
- ribose-5-phosphate <=> D-Ribulose5-phosphate in the cytosol. 5-phosphoribose isomerase (EC 5.3.1.6), encoded by pje:CRM71_12825 or pcay:FRD00_24375.
- D-Ribulose5-phosphate <=> D-Xylulose5-phosphate in the cytosol. Erythrose-4-Phosphate Epimerase (EC 5.1.3.1), encoded by pdn:HMPREF9137_1184.
- ATP + ribose-5-phosphate <=> AMP + H+ + PRPP in the cytosol. 5-phosphoribose pyrophosphorylase (EC 2.7.6.1), encoded by pit:PIN17_A1630.
- deoxyribose-5-phosphate + ADP + H+ <=> Thyminose + ATP in the cytosol. Deoxyribokinase (EC 2.7.1.15), encoded by mbj:KQ51_01759.
- ATP + Glycerate <=> ADP + H+ + 2-Phospho-D-glycerate in the cytosol. ATP:(R)-glycerate 2-phosphotransferase (EC 2.7.1.-, 2.7.1.165, 2.7.1.31), encoded by pit:PIN17_A1593.